# Ascorbate and aldarate metabolism - Streptomyces sp. 4F
KEGG pathway strf00053
Organism: Streptomyces sp. 4F (Prokaryotes > Bacteria > Actinomycetota > Streptomyces)
Derived from the reference map by orthology, which does not show that the pathway is active here.
Class: Metabolism > Carbohydrate metabolism

Reactions:
  UDP-glucose => UDP-glucuronate. UDP-glucose + H2O + 2 NAD+ <=> UDP-glucuronate + 2 NADH + 2 H+ (R00286, EC 1.1.1.22). Catalysed by UDPglucose 6-dehydrogenase: ASR50_20020.
  L-Galactose => L-Galactono-1,4-lactone. L-Galactose + NAD+ <=> L-Galactono-1,4-lactone + NADH + H+ (R07675, EC 1.1.1.122). Catalysed by D-threo-aldose 1-dehydrogenase: ASR50_31815, ASR50_32045.
  D-Glucuronolactone <=> D-Glucarate. D-Glucuronolactone + NAD+ + 2 H2O <=> D-Glucarate + NADH + H+ (R02957, EC 1.2.1.3). Catalysed by aldehyde dehydrogenase (NAD+): ASR50_08170, ASR50_14955, ASR50_22520.
  D-Glucarate <=> 5-Dehydro-4-deoxy-D-glucarate. D-Glucarate <=> 5-Dehydro-4-deoxy-D-glucarate + H2O (R02752, EC 4.2.1.40). Catalysed by glucarate dehydratase: ASR50_12280.
  5-Dehydro-4-deoxy-D-glucarate <=> 2,5-Dioxopentanoate. 5-Dehydro-4-deoxy-D-glucarate <=> 2,5-Dioxopentanoate + H2O + CO2 (R02279, EC 4.2.1.41). Catalysed by 5-dehydro-4-deoxyglucarate dehydratase: ASR50_09225.
  2,5-Dioxopentanoate <=> 2-Oxoglutarate. 2,5-Dioxopentanoate + NADP+ + H2O <=> 2-Oxoglutarate + NADPH + H+ (R00264, EC 1.2.1.3). Catalysed by aldehyde dehydrogenase (NAD+): ASR50_08170, ASR50_14955, ASR50_22520.
  D-Glucarate <=> 2-Dehydro-3-deoxy-D-glucarate. D-Glucarate <=> 2-Dehydro-3-deoxy-D-glucarate + H2O (R08056, EC 4.2.1.40). Catalysed by glucarate dehydratase: ASR50_12280.
  D-Galacturonate => D-Galactaro-1,5-lactone. D-Galacturonate + NAD+ <=> D-Galactaro-1,5-lactone + NADH + H+ (R10841, EC 1.1.1.203). Catalysed by uronate dehydrogenase: ASR50_09230.

Compounds on the reference map, across all species:
Pyruvate; 2-Oxoglutarate; UDP-glucose; Ascorbate; GDP-mannose; myo-Inositol; UDP-glucuronate; D-Glucuronate; D-Arabinose; D-Xylulose 5-phosphate; L-Arabinose; D-Galacturonate; 2,5-Dioxopentanoate; L-Arabinonate; D-Tagaturonate; UDP-D-galacturonate; 3-Dehydro-L-gulonate; D-Arabinono-1,4-lactone; 5-Dehydro-4-deoxy-D-glucarate; 2-Dehydro-3-deoxy-L-arabinonate; L-Gulonate; D-Glucarate; D-Arabinonate; D-Galactarate; L-Gulono-1,4-lactone; Monodehydroascorbate; L-Ribulose 5-phosphate; L-Arabinono-1,4-lactone; L-Galactono-1,4-lactone; 2-Hydroxy-3-oxopropanoate; Threonate; L-Galactose; GDP-L-galactose; D-Glucuronolactone; beta-D-Glucuronoside; 3-Dehydro-L-threonate; L-xylo-Hexulonolactone; L-Xylulose 5-phosphate; 2-Dehydro-3-deoxy-D-xylonate; 2-Dehydro-3-deoxy-D-glucarate; 1-Phospho-alpha-D-galacturonate; (4R,5S)-4,5,6-Trihydroxy-2,3-dioxohexanoate; D-Glucuronate 1-phosphate; L-Xylonate; L-Lyxonate; Dehydroascorbate; Dehydro-D-arabinono-1,4-lactone; 3-Dehydro-L-gulonate 6-phosphate; L-Gulose; L-Gulose 1-phosphate; GDP-L-gulose; beta-L-Galactose 1-phosphate; L-Galactonate; L-Ascorbate 6-phosphate; D-Galactaro-1,5-lactone; D-Galactaro-1,4-lactone; L-Galactono-1,5-lactone

Related pathways:
  Citrate cycle (TCA cycle); Pentose and glucuronate interconversions; Fructose and mannose metabolism; Amino sugar and nucleotide sugar metabolism; Glyoxylate and dicarboxylate metabolism
